Lysine biosynthesis in Synechococcus elongatus PCC 7942 = FACHB-805
Subsystem of Synechococcus elongatus PCC 7942_GCF_000012525.1.seed (wupeng1998/PEAR), a genome-scale metabolic model of Synechococcus elongatus PCC 7942 = FACHB-805. It holds 13 reactions and 7 genes.
The model file names no subsystems; reactions are grouped by the subsystem or pathway that their identifiers have in BiGG, VMH, KEGG or MetaCyc, so a group may be only a fragment of its pathway.

- Pyruvate + L-Aspartate4-semialdehyde <-> H2O + H+ + (2S,4S)-4-Hydroxy-2,3,4,5-tetrahydrodipicolinate in the cytosol. L-aspartate-4-semialdehyde hydro-lyase [adding pyruvate and cyclizing; (2S,4S)-4-hydroxy-2,3,4,5-tetrahydrodipicolinate-forming] (EC 4.3.3.7), encoded by WP_011244557.1.
- H2O + NADP + tetrahydrodipicolinate <-> NADPH + H+ + (2S,4S)-4-Hydroxy-2,3,4,5-tetrahydrodipicolinate in the cytosol. 2,3,4,5-tetrahydrodipicolinate:NADP+ 4-oxidoreductase, encoded by WP_011378334.1.
- H2O + NAD + tetrahydrodipicolinate <-> NADH + H+ + (2S,4S)-4-Hydroxy-2,3,4,5-tetrahydrodipicolinate in the cytosol. 2,3,4,5-tetrahydrodipicolinate:NAD+ 4-oxidoreductase (EC 1.17.1.8), encoded by WP_011378334.1.
- L-2-Amino-6-oxopimelate -> H2O + H+ + tetrahydrodipicolinate in the cytosol. rxn03012 (EC 3.5.99.-), no gene assigned.
- NADP + tetrahydrodipicolinate <-> NADPH + H+ + Dihydrodipicolinate in the cytosol. 2,3,4,5-Tetrahydrodipicolinate:NADP+ oxidoreductase (EC 1.3.1.26), encoded by WP_011378334.1.
- H2O + Acetyl-CoA + tetrahydrodipicolinate -> CoA + L-2-Acetamido-6-oxopimelate in the cytosol. Acetyl-CoA:L-2,3,4,5-tetrahydrodipicolinate N2-acetyltransferase (EC 2.3.1.89), no gene assigned.
- L-2-Acetamido-6-oxopimelate + L-Glutamate -> N-acetyl-LL-2,6-diaminopimelate + 2-Oxoglutarate in the cytosol. Acetyl-L,L-diaminopimelate aminotransferase (EC 2.6.1.-), no gene assigned.
- 2-Oxoglutarate + LL-2,6-Diaminopimelate -> H2O + L-Glutamate + H+ + tetrahydrodipicolinate in the cytosol. LL-2,6-diaminoheptanedioate:2-oxoglutarate aminotransferase (EC 2.6.1.83), encoded by WP_011242999.1.
- H2O + N-acetyl-LL-2,6-diaminopimelate -> Acetate + LL-2,6-Diaminopimelate in the cytosol. N6-Acetyl-LL-2,6-diaminoheptanedioate amidohydrolase (EC 3.5.1.47), no gene assigned.
- LL-2,6-Diaminopimelate <-> meso-2,6-Diaminopimelate in the cytosol. LL-2,6-Diaminoheptanedioate 2-epimerase (EC 5.1.1.7), encoded by WP_011244477.1.
- ATP + meso-2,6-Diaminopimelate + UDP-N-acetylmuramoyl-L-alanyl-D-glutamate -> ADP + Phosphate + H+ + UDP-N-acetylmuramoyl-L-alanyl-D-gamma-glutamyl-meso-2-6-diaminopimelate in the cytosol. UDP-N-acetylmuramoyl-L-alanyl-D-glutamate:(L)-meso-2,6-diaminoheptanedioate gamma-ligase (ADP-forming) (EC 6.3.2.13), encoded by WP_011378051.1.
- ATP + Ala-Ala + UDP-N-acetylmuramoyl-L-alanyl-D-gamma-glutamyl-meso-2-6-diaminopimelate -> ADP + Phosphate + H+ + UDP-N-acetylmuramoyl-L-alanyl-D-glutamyl-6-carboxy-L-lysyl-D-alanyl- D-alanine in the cytosol. UDP-N-acetylmuramoyl-L-alanyl-D-glutamyl-meso-2,6-diaminoheptanedioate:D-alanyl-D-alanine ligase(ADP-forming) (EC 6.3.2.10, 6.3.2.15), encoded by WP_011378214.1.
- H+ + meso-2,6-Diaminopimelate -> CO2 + L-Lysine in the cytosol. meso-2,6-diaminoheptanedioate carboxy-lyase (L-lysine-forming) (EC 4.1.1.20), encoded by WP_011243563.1.